One subsystem of EMBL GEMs Succiniclasticum ruminis DSM 9236, a genome-scale metabolic model of Succiniclasticum ruminis DSM 9236: 18 reactions and 22 genes.
The model file names no subsystems; reactions are grouped by the subsystem or pathway that their identifiers have in BiGG, VMH, KEGG or MetaCyc, so a group may be only a fragment of its pathway.

1. Anthranilate phosphoribosyltransferase, EC 2.4.2.18
   Anthranilate + 5-Phospho-alpha-D-ribose 1-diphosphate => Diphosphate + N-(5-Phospho-D-ribosyl)anthranilate  (cytosol)
   Genes: WP_093913319.1

2. Phosphoribosylanthranilate isomerase (irreversible), EC 5.3.1.24
   N-(5-Phospho-D-ribosyl)anthranilate => 1-(2-Carboxyphenylamino)-1-deoxy-D-ribulose 5-phosphate  (cytosol)
   Genes: WP_093913321.1

3. Indole-3-glycerol-phosphate synthase, EC 4.1.1.48
   1-(2-Carboxyphenylamino)-1-deoxy-D-ribulose 5-phosphate + H+ => C'-(3-Indolyl)-glycerol 3-phosphate + CO2 + H2O  (cytosol)
   Genes: WP_093913320.1

4. Tryptophan synthase (indoleglycerol phosphate), EC 4.2.1.20
   C'-(3-Indolyl)-glycerol 3-phosphate + L-Serine => Glyceraldehyde 3-phosphate + H2O + L-Tryptophan  (cytosol)
   Genes: (WP_093913322.1 and WP_093913323.1) or (WP_093913323.1 and WP_093913327.1)

5. Tryptophan synthase (indoleglycerol phosphate), EC 4.2.1.20
   C'-(3-Indolyl)-glycerol 3-phosphate => Glyceraldehyde 3-phosphate + Indole  (cytosol)
   Genes: WP_093913323.1

6. Tryptophan synthase (indole), EC 4.2.1.20
   Indole + L-Serine => H2O + L-Tryptophan  (cytosol)
   Genes: WP_093913322.1 or WP_093913327.1

7. 3-deoxy-D-arabino-heptulosonate 7-phosphate synthetase, EC 2.5.1.54
   D-Erythrose 4-phosphate + H2O + Phosphoenolpyruvate => 2-Dehydro-3-deoxy-D-arabino-heptonate 7-phosphate + Phosphate  (cytosol)
   Genes: WP_093912389.1 or WP_093914148.1

8. 3-dehydroquinate synthase, EC 4.2.3.4
   2-Dehydro-3-deoxy-D-arabino-heptonate 7-phosphate => 3-Dehydroquinate + Phosphate  (cytosol)
   Genes: WP_093912387.1

9. 3-dehydroquinate dehydratase, irreversible, EC 4.2.1.10
   3-Dehydroquinate => 3-Dehydroshikimate + H2O  (cytosol)
   Genes: WP_093912381.1

10. Shikimate dehydrogenase, EC 1.1.1.282
   3-Dehydroshikimate + H+ + NADPH <=> NADP+ + Shikimate  (cytosol)
   Genes: WP_093912383.1

11. Shikimate kinase, EC 2.7.1.71
   ATP + Shikimate => ADP + H+ + Shikimate 5-phosphate  (cytosol)
   Genes: WP_093912382.1

12. 3-phosphoshikimate 1-carboxyvinyltransferase, EC 2.5.1.19
   Phosphoenolpyruvate + Shikimate 5-phosphate <=> 5-O-(1-Carboxyvinyl)-3-phosphoshikimate + Phosphate  (cytosol)
   Genes: WP_093912386.1

13. Chorismate synthase, EC 4.2.3.5
   5-O-(1-Carboxyvinyl)-3-phosphoshikimate => Chorismate + Phosphate  (cytosol)
   Genes: WP_093912385.1

14. Chorismate mutase, EC 5.4.99.5
   Chorismate => Prephenate  (cytosol)
   Genes: WP_093912384.1 or WP_093912389.1 or WP_093912679.1

15. Prephenate dehydrogenase, EC 1.3.1.12
   NAD+ + Prephenate => 3-(4-Hydroxyphenyl)pyruvate + CO2 + NADH  (cytosol)
   Genes: WP_093912388.1

16. Tyrosine transaminase, EC 2.6.1.1, 2.6.1.5, 2.6.1.57
   2-Oxoglutarate + L-Tyrosine <=> 3-(4-Hydroxyphenyl)pyruvate + L-Glutamate  (cytosol)
   Genes: WP_093913169.1 or WP_093913345.1 or WP_093914065.1 or WP_093914067.1

17. Phenylalanine transaminase, EC 2.6.1.9
   2-Oxoglutarate + L-Phenylalanine <=> L-Glutamate + Phenylpyruvate  (cytosol)
   Genes: WP_093913169.1 or WP_093913345.1 or WP_093913467.1 or WP_093914065.1 or WP_093914067.1

18. Prephenate dehydratase, EC 4.2.1.91
   H+ + Prephenate => CO2 + H2O + Phenylpyruvate  (cytosol)
   Genes: WP_093912384.1

Subsystem: Tyrosine, Tryptophan, and Phenylalanine Metabolism